One subsystem of 33033.16 (emmamglass/ProbioticsAndWomensHealth), a genome-scale metabolic model of Parvimonas micra: 10 reactions and 6 genes.
The model file names no subsystems; reactions are grouped by the subsystem or pathway that their identifiers have in BiGG, VMH, KEGG or MetaCyc, so a group may be only a fragment of its pathway.
Gene identifiers with a prefix, such as aarg:Aargi30884_16050, appear to be sequence matches in KEGG and can belong to other species.

1. Molybdenum Cofactor Biosynthesis Protein 1, EC 4.1.99.18
   H2O + GTP → 8-amino-2,12,12-trihydroxy-4,4a,5a,6,9,10,11,11a,12,12a-decahydro-[1,3,2]dioxaphosphinino[4',5':5,6]pyrano[3,2-g]pteridine 2-oxide + PPi + H+  (cytosol)
   Genes: aarg:Aargi30884_16050 or pmic:NW74_07625

2. Gtp 8,9-Hydrolase, EC 3.5.4.16
   H2O + GTP → Formamidopyrimidine nucleoside triphosphate + H+  (cytosol)
   Genes: fhw:RN87_10640

3. Formamidopyrimidine Nucleoside Triphosphate Amidohydrolase, EC 3.5.4.16
   H2O + Formamidopyrimidine nucleoside triphosphate ⇌ 2,5-Diaminopyrimidine nucleoside triphosphate + Formate + H+  (cytosol)
   Genes: fhw:RN87_10640

4. 2,5-Diaminopyrimidine Nucleoside Triphosphate Mutase, EC 3.5.4.16
   2,5-Diaminopyrimidine nucleoside triphosphate ⇌ 2,5-Diamino-6-(5'-triphosphoryl-3',4'-trihydroxy-2'-oxopentyl)- amino-4-oxopyrimidine  (cytosol)
   Genes: fhw:RN87_10640

5. 2-Amino-4-Hydroxy-6-(Erythro-1,2,3-Trihydroxypropyl) Dihydropteridine Triphosphate Hydrolase, EC 3.5.4.16
   2,5-Diamino-6-(5'-triphosphoryl-3',4'-trihydroxy-2'-oxopentyl)- amino-4-oxopyrimidine → 7,8-Dihydroneopterin 3'-triphosphate + H2O  (cytosol)
   Genes: fhw:RN87_10640

6. Dihydroneopterin Aldolase, EC 4.1.2.25
   Dihydroneopterin ⇌ Glycolaldehyde + 6-hydroxymethyl dihydropterin  (cytosol)
   Genes: pmic:NW74_05960

7. 2-amino-4-hydroxy-6-hydroxymethyldihydropteridine diphosphokinase, EC 2.7.6.3
   6-hydroxymethyl dihydropterin + ATP ⇌ 2-Amino-4-hydroxy-6-hydroxymethyl-7-8-dihydropteridinediphosphate + AMP + 2 H+  (cytosol)
   Genes: pmic:NW74_05960

8. (2-amino-4-hydroxy-7,8-dihydropteridin-6-yl)methyl-diphosphate:4-aminobenzoate 2-amino-4-hydroxydihydropteridine-6-methenyltransferase, EC 2.5.1.15
   ABEE + 2-Amino-4-hydroxy-6-hydroxymethyl-7-8-dihydropteridinediphosphate → PPi + Dihydropteroate  (cytosol)
   Genes: pmic:NW74_05965

9. 7,8-dihydrofolate synthetase, EC 6.3.2.12, 6.3.2.17
   Dihydropteroate + ATP + L-Glutamate → ADP + Phosphate + H+ + Dihydrofolate  (cytosol)
   Genes: pmic:NW74_03190

10. 2-Amino-4-hydroxy-6-hydroxymethyl-7,8-dihydropteridine:4-, EC 2.5.1.15
   ABEE + 6-hydroxymethyl dihydropterin ⇌ H2O + Dihydropteroate  (cytosol)
   Genes: pmic:NW74_05965

Subsystem: Folate biosynthesis